One subsystem of AGORA2 Escherichia coli SEPT362, a genome-scale metabolic model of Escherichia coli SEPT362, version 2.01: 18 reactions and 18 genes.

- D-ribulose 5-phosphate(2-) <=> D-Arabinose 5-phosphate in the cytosol. arabinose-5-phosphate isomerase (EC 5.3.1.13), encoded by A364_RS10945 or A364_RS08655. MetaNetX MNXR300.
- D-Arabitol + NAD+ <=> H+ + NADH + D-xylulose in the cytosol. D-arabitol dehydrogenase (EC 1.1.1.11), encoded by A364_RS14295. MetaNetX MNXR81453.
- aldehydo-D-xylose <=> D-xylulose in the cytosol. xylose isomerase (EC 5.3.1.5), encoded by A364_RS06805. MetaNetX MNXR93714.
- D-Altronate => 2-Dehydro-3-deoxy-D-gluconate + H2O in the cytosol. altronate hydrolase (EC 4.2.1.7), encoded by A364_RS09150. MetaNetX MNXR686.
- 2-Dehydro-3-deoxy-D-gluconate + ATP => 2-Dehydro-3-deoxy-D-gluconate 6-phosphate + ADP + H+ in the cytosol. 2-dehydro-3-deoxygluconokinase (EC 2.7.1.178, 2.7.1.45), encoded by A364_RS07020.
- L-arabinose <=> L-Ribulose in the cytosol. L-arabinose isomerase (EC 5.3.1.4), encoded by A364_RS23900. MetaNetX MNXR5440.
- D-glucuronate <=> D-Fructuronate in the cytosol. glucuronate isomerase (D-glucuronate) (EC 5.3.1.12), encoded by A364_RS09145. MetaNetX MNXR2849.
- D-Mannonate + NAD+ <=> D-Fructuronate + H+ + NADH in the cytosol. Mannonate oxidoreductase (EC 1.1.1.57), encoded by A364_RS16920 or A364_RS24590. MetaNetX MNXR3421.
- D-Galacturonate <=> D-Tagaturonate in the cytosol. glucuronate isomerase (D-galacturonate) (EC 5.3.1.12), encoded by A364_RS09145. MetaNetX MNXR84894.
- D-Altronate + NAD+ <=> H+ + NADH + D-Tagaturonate in the cytosol. tagaturonate reductase (EC 1.1.1.58), encoded by A364_RS17020. MetaNetX MNXR4977.
- 3-keto-L-gulonate-6-phosphate + H+ => CO2 + L-Xylulose 5-phosphate in the cytosol. 3-keto-L-gulonate 6-phosphate decarboxylase (EC 4.1.1.85), encoded by A364_RS03505. MetaNetX MNXR3177.
- L-Ribulose 5-phosphate <=> L-Xylulose 5-phosphate in the cytosol. L-ribulose-5-phosphate 3-epimerase (EC 5.1.3.22, 5.-.-.-), encoded by 1196033.3.3585_38.peg. MetaNetX MNXR5347.
- D-Mannonate => 2-Dehydro-3-deoxy-D-gluconate + H2O in the cytosol. D-mannonate hydrolyase (EC 4.2.1.8), encoded by A364_RS24595. MetaNetX MNXR3617.
- L-Ribulose 5-phosphate <=> D-xylulose 5-phosphate(2-) in the cytosol. L-ribulose-phosphate 4-epimerase (EC 5.1.3.4), encoded by A364_RS23905. MetaNetX MNXR4588.
- NAD+ + D-ribitol <=> H+ + NADH + D-ribulose in the cytosol. ribitol dehydrogenase (EC 1.1.1.56), encoded by A364_RS14280. MetaNetX MNXR84101.
- ATP + L-xylulose <=> ADP + H+ + L-Xylulose 1-phosphate in the cytosol. Rhamnulokinase (EC 2.7.1.5), encoded by A364_RS05015. MetaNetX MNXR73818.
- 3-dehydro-L-gulonate + NADP+ <=> (4R,5S)-4,5,6-trihydroxy-2,3-dioxohexanoate + H+ + NADPH in the cytosol. 3-Dehydro-L-gulonate:NAD+ 2-oxidoreductase (EC 1.1.1.130), encoded by A364_RS06750. MetaNetX MNXR5409.
- (4R,5S)-4,5,6-trihydroxy-2,3-dioxohexanoate + H+ + NADH => 3-dehydro-L-gulonate + NAD+ in the cytosol. 2,3 dioxo-L-gulonate reductase (EC 1.1.1.-), encoded by A364_RS06750. MetaNetX MNXR1722.

Genes: A364_RS06750, A364_RS10945, A364_RS08655, A364_RS14295, A364_RS09150, A364_RS23900, A364_RS07020, A364_RS09145, A364_RS03505, A364_RS16920, A364_RS24590, A364_RS24595, 1196033.3.3585_38.peg, A364_RS23905, A364_RS14280, A364_RS05015, A364_RS17020, A364_RS06805

Subsystem: Pentose and glucuronate interconversions